A KEGG organism pathway
Organism: Hyphomicrobium sp. MC1 (Prokaryotes > Bacteria > Alphaproteobacteria > Hyphomicrobium)
Genes are placed on KEGG's reference pathway by orthology. The organism may not use every step.

Reaction sequence 1
1. IMP => Xanthosine 5'-phosphate. IMP + NAD+ + H2O <=> Xanthosine 5'-phosphate + NADH + H+ (R01130, EC 1.1.1.205). Catalysed by IMP dehydrogenase: guaB (HYPMC_3218).
2. Xanthosine 5'-phosphate => GMP. ATP + Xanthosine 5'-phosphate + Ammonia <=> AMP + Diphosphate + GMP (R01230, EC 6.3.5.2). Catalysed by GMP synthase (glutamine-hydrolysing): guaA (HYPMC_3211). Alternatively: ATP + Xanthosine 5'-phosphate + L-Glutamine + H2O <=> AMP + Diphosphate + GMP + L-Glutamate (R01231, EC 6.3.5.2). Catalysed by GMP synthase (glutamine-hydrolysing): guaA.
3. GMP <=> GDP. ATP + GMP <=> ADP + GDP (R00332, EC 2.7.4.8). Catalysed by guanylate kinase: gmk (HYPMC_2055).
4. GDP <=> GTP. ATP + GDP <=> ADP + GTP (R00330, EC 2.7.4.6). Catalysed by nucleoside-diphosphate kinase: ndk (HYPMC_4132).

Reaction sequence 2
1. UMP <=> UDP. ATP + UMP <=> ADP + UDP (R00158, EC 2.7.4.22). Catalysed by uridylate kinase: pyrH (HYPMC_2870).
2. UDP <=> UTP. ATP + UDP <=> ADP + UTP (R00156, EC 2.7.4.6). Catalysed by nucleoside-diphosphate kinase: ndk.
3. UTP => CTP. ATP + UTP + Ammonia <=> ADP + Orthophosphate + CTP (R00571, EC 6.3.4.2). Catalysed by CTP synthase: pyrG (HYPMC_1599). Alternatively: ATP + UTP + L-Glutamine + H2O <=> ADP + Orthophosphate + CTP + L-Glutamate (R00573, EC 6.3.4.2). Catalysed by CTP synthase: pyrG.
4. CTP <=> CDP. ATP + CDP <=> ADP + CTP (R00570, EC 2.7.4.6). Catalysed by nucleoside-diphosphate kinase: ndk.

Reaction sequence 3 (genes listed for only part of it)
1. AMP => IMP. Reaction R00181. No gene is listed for this step.
2. IMP => Inosine. IMP + H2O <=> Inosine + Orthophosphate (R01126, EC 3.1.3.5). Catalysed by 5'/3'-nucleotidase: surE (HYPMC_2680).
3. From the substrate of step 1: AMP => Adenosine. AMP + H2O <=> Adenosine + Orthophosphate (R00183, EC 3.1.3.5). Catalysed by 5'/3'-nucleotidase: surE.
4. Adenosine => Inosine. Adenosine + H2O <=> Inosine + Ammonia (R01560, EC 3.5.4.4). Catalysed by purine-nucleoside/S-methyl-5'-thioadenosine phosphorylase / adenosine deaminase: HYPMC_0934.
5. Inosine <=> Hypoxanthine. Inosine + Orthophosphate <=> Hypoxanthine + alpha-D-Ribose 1-phosphate (R01863, EC 2.4.2.1). Catalysed by purine-nucleoside/S-methyl-5'-thioadenosine phosphorylase / adenosine deaminase: HYPMC_0934.
6. Hypoxanthine => Xanthine. Hypoxanthine + NAD+ + H2O <=> Xanthine + NADH + H+ (R01768, EC 1.17.1.4). Catalysed by xanthine dehydrogenase YagR molybdenum-binding subunit: HYPMC_3531; xanthine dehydrogenase YagS FAD-binding subunit: HYPMC_3530; xanthine dehydrogenase YagT iron-sulfur-binding subunit: HYPMC_3529.
7. Xanthine => Urate. Xanthine + NAD+ + H2O <=> Urate + NADH + H+ (R02103, EC 1.17.1.4). Catalysed by xanthine dehydrogenase YagR molybdenum-binding subunit: HYPMC_3531; xanthine dehydrogenase YagS FAD-binding subunit: HYPMC_3530; xanthine dehydrogenase YagT iron-sulfur-binding subunit: HYPMC_3529.

Reaction sequence 4
1. IMP => N6-(1,2-Dicarboxyethyl)-AMP. GTP + IMP + L-Aspartate <=> GDP + Orthophosphate + N6-(1,2-Dicarboxyethyl)-AMP (R01135, EC 6.3.4.4). Catalysed by adenylosuccinate synthase: purA (HYPMC_1032).
2. N6-(1,2-Dicarboxyethyl)-AMP => AMP. N6-(1,2-Dicarboxyethyl)-AMP <=> Fumarate + AMP (R01083, EC 4.3.2.2). Catalysed by adenylosuccinate lyase: purB (HYPMC_1443).
3. AMP <=> ADP. ATP + AMP <=> 2 ADP (R00127, EC 2.7.4.3). Catalysed by adenylate kinase: adk (HYPMC_2553).
4. ADP <=> ATP. ATP + NDP <=> ADP + Nucleoside triphosphate (R00331, EC 2.7.4.6). Catalysed by nucleoside-diphosphate kinase: ndk.

Reaction sequence 5
1. ADP => dADP. dADP + Thioredoxin disulfide + H2O <=> Thioredoxin + ADP (R02017, EC 1.17.4.1). Catalysed by ribonucleoside-diphosphate reductase alpha chain: nrd (HYPMC_2785), HYPMC_4069.
2. dADP <=> dATP. ATP + dADP <=> ADP + dATP (R01137, EC 2.7.4.6). Catalysed by nucleoside-diphosphate kinase: ndk.
3. New starting compound: GDP => dGDP. dGDP + Thioredoxin disulfide + H2O <=> GDP + Thioredoxin (R02019, EC 1.17.4.1). Catalysed by ribonucleoside-diphosphate reductase alpha chain: nrd, HYPMC_4069.
4. dGDP <=> dGTP. ATP + dGDP <=> ADP + dGTP (R01857, EC 2.7.4.6). Catalysed by nucleoside-diphosphate kinase: ndk.
5. New starting compound: CDP => dCDP. dCDP + Thioredoxin disulfide + H2O <=> Thioredoxin + CDP (R02024, EC 1.17.4.1). Catalysed by ribonucleoside-diphosphate reductase alpha chain: nrd, HYPMC_4069.
6. dCDP <=> dCTP. ATP + dCDP <=> ADP + dCTP (R02326, EC 2.7.4.6). Catalysed by nucleoside-diphosphate kinase: ndk.
7. New starting compound: UDP <=> dUDP. dUDP + Thioredoxin disulfide + H2O <=> Thioredoxin + UDP (R02018, EC 1.17.4.1). Catalysed by ribonucleoside-diphosphate reductase alpha chain: nrd, HYPMC_4069.
8. dUDP <=> dUTP. ATP + dUDP <=> ADP + dUTP (R02331, EC 2.7.4.6). Catalysed by nucleoside-diphosphate kinase: ndk.

Reaction sequence 6
1. UDP <=> dUDP. Reaction R02018 (nrd, HYPMC_4069), as in step 7 of reaction sequence 5.
2. dUDP <=> dUTP. Reaction R02331 (ndk), as in step 8 of reaction sequence 5.
3. dUTP => dUMP. dUTP + H2O <=> dUMP + Diphosphate (R02100, EC 3.6.1.23). Catalysed by dUTP diphosphatase: dut (HYPMC_4747).
4. dUMP => dTMP. dUMP + 5,10-Methylenetetrahydrofolate <=> Dihydrofolate + dTMP (R02101, EC 2.1.1.45). Catalysed by thymidylate synthase: thyA (HYPMC_3891).
5. dTMP => dTDP. ATP + dTMP <=> ADP + dTDP (R02094, EC 2.7.4.9). Catalysed by dTMP kinase: tmk (HYPMC_2029).
6. dTDP <=> dTTP. ATP + dTDP <=> ADP + dTTP (R02093, EC 2.7.4.6). Catalysed by nucleoside-diphosphate kinase: ndk.

Reaction sequence 7 (genes listed for only part of it)
1. GMP => Guanosine. GMP + H2O <=> Guanosine + Orthophosphate (R01227, EC 3.1.3.5). Catalysed by 5'/3'-nucleotidase: surE.
2. Guanosine <=> Guanine. Guanosine + Orthophosphate <=> Guanine + alpha-D-Ribose 1-phosphate (R02147, EC 2.4.2.1). Catalysed by purine-nucleoside/S-methyl-5'-thioadenosine phosphorylase / adenosine deaminase: HYPMC_0934.
3. Guanine => Xanthine. Reaction R01676. No gene is listed for this step.
4. Xanthine => Urate. Reaction R02103 (HYPMC_3531, HYPMC_3530, HYPMC_3529), as in step 7 of reaction sequence 3.

Further reactions
  Adenine <=> AMP. AMP + Diphosphate <=> Adenine + 5-Phospho-alpha-D-ribose 1-diphosphate (R00190, EC 2.4.2.7). Catalysed by adenine phosphoribosyltransferase: apt (HYPMC_0918).
  Hypoxanthine => IMP. IMP + Diphosphate <=> Hypoxanthine + 5-Phospho-alpha-D-ribose 1-diphosphate (R01132, EC 2.4.2.8). Catalysed by hypoxanthine phosphoribosyltransferase: hpt (HYPMC_4061).
  dGTP => Deoxyguanosine. dGTP + H2O <=> Deoxyguanosine + Triphosphate (R01856, EC 3.1.5.1). Catalysed by dGTPase: dgt (HYPMC_2694).
  dGMP => Deoxyguanosine. dGMP + H2O <=> Deoxyguanosine + Orthophosphate (R01968, EC 3.1.3.5, 3.1.3.89). Catalysed by 5'/3'-nucleotidase: surE; 5'-nucleotidase: HYPMC_2972.
  Guanine => GMP. GMP + Diphosphate <=> Guanine + 5-Phospho-alpha-D-ribose 1-diphosphate (R01229, EC 2.4.2.8). Catalysed by hypoxanthine phosphoribosyltransferase: hpt.
  dGMP <=> dGDP. ATP + dGMP <=> ADP + dGDP (R02090, EC 2.7.4.8). Catalysed by guanylate kinase: gmk.
  UMP => Uridine. UMP + H2O <=> Uridine + Orthophosphate (R00963, EC 3.1.3.5). Catalysed by 5'/3'-nucleotidase: surE.
  CMP => Cytidine. CMP + H2O <=> Cytidine + Orthophosphate (R00511, EC 3.1.3.5). Catalysed by 5'/3'-nucleotidase: surE.
  CMP <=> CDP. ATP + CMP <=> ADP + CDP (R00512, EC 2.7.4.25). Catalysed by CMP/dCMP kinase: cmk (HYPMC_0534).
  dUMP => dUDP. ATP + dUMP <=> ADP + dUDP (R02098, EC 2.7.4.9). Catalysed by dTMP kinase: tmk.
  dUMP => Deoxyuridine. dUMP + H2O <=> Deoxyuridine + Orthophosphate (R02102, EC 3.1.3.5, 3.1.3.89). Catalysed by 5'/3'-nucleotidase: surE; 5'-nucleotidase: HYPMC_2972.
  dCMP => Deoxycytidine. dCMP + H2O <=> Deoxycytidine + Orthophosphate (R01664, EC 3.1.3.5, 3.1.3.89). Catalysed by 5'/3'-nucleotidase: surE; 5'-nucleotidase: HYPMC_2972.
  dCMP <=> dCDP. ATP + dCMP <=> ADP + dCDP (R01665, EC 2.7.4.25). Catalysed by CMP/dCMP kinase: cmk.
  dCTP => dUTP. dCTP + H2O <=> dUTP + Ammonia (R02325, EC 3.5.4.13). Catalysed by dCTP deaminase: dcd (HYPMC_0032).
  dTMP => Thymidine. dTMP + H2O <=> Thymidine + Orthophosphate (R01569, EC 3.1.3.5, 3.1.3.89). Catalysed by 5'/3'-nucleotidase: surE; 5'-nucleotidase: HYPMC_2972.
  dTTP => dTMP. dTTP + H2O <=> dTMP + Diphosphate (R11323, EC 3.6.1.9, 3.6.1.-). Catalysed by nucleoside triphosphate diphosphatase: mazG (HYPMC_2066); nucleoside triphosphate pyrophosphatase: HYPMC_0665, HYPMC_4560.
  Adenosine <=> Adenine. Adenosine + Orthophosphate <=> Adenine + alpha-D-Ribose 1-phosphate (R01561, EC 2.4.2.1). Catalysed by purine-nucleoside/S-methyl-5'-thioadenosine phosphorylase / adenosine deaminase: HYPMC_0934.
  Xanthine => Xanthosine 5'-phosphate. Xanthosine 5'-phosphate + Diphosphate <=> Xanthine + 5-Phospho-alpha-D-ribose 1-diphosphate (R02142, EC 2.4.2.8). Catalysed by hypoxanthine phosphoribosyltransferase: hpt.
  Xanthosine 5'-phosphate => Xanthosine. Xanthosine 5'-phosphate + H2O <=> Xanthosine + Orthophosphate (R02719, EC 3.1.3.5). Catalysed by 5'/3'-nucleotidase: surE.
  ATP => AMP. ATP + H2O <=> AMP + Diphosphate (R00087, EC 3.6.1.9). Catalysed by nucleoside triphosphate diphosphatase: mazG.
  GTP => GMP. GTP + H2O <=> GMP + Diphosphate (R00426, EC 3.6.1.9). Catalysed by nucleoside triphosphate diphosphatase: mazG.
  UTP => UMP. UTP + H2O <=> UMP + Diphosphate (R00662, EC 3.6.1.9, 3.6.1.-). Catalysed by nucleoside triphosphate diphosphatase: mazG; nucleoside triphosphate pyrophosphatase: HYPMC_0665, HYPMC_4560.
  CTP => CMP. CTP + H2O <=> CMP + Diphosphate (R00515, EC 3.6.1.9, 3.6.1.-). Catalysed by nucleoside triphosphate diphosphatase: mazG; nucleoside triphosphate pyrophosphatase: HYPMC_0665, HYPMC_4560.
  XTP => Xanthosine 5'-phosphate. XTP + H2O <=> Xanthosine 5'-phosphate + Diphosphate (R02720, EC 3.6.1.66). Catalysed by XTP/dITP diphosphohydrolase: HYPMC_4706.
  dIDP <=> dITP. ATP + dIDP <=> ADP + dITP (R03530, EC 2.7.4.6). Catalysed by nucleoside-diphosphate kinase: ndk.
  dITP => 2'-Deoxyinosine 5'-phosphate. dITP + H2O <=> 2'-Deoxyinosine 5'-phosphate + Diphosphate (R03531, EC 3.6.1.66). Catalysed by XTP/dITP diphosphohydrolase: HYPMC_4706.
  2'-Deoxyinosine 5'-phosphate => Deoxyinosine. 2'-Deoxyinosine 5'-phosphate + H2O <=> Deoxyinosine + Orthophosphate (R12958, EC 3.1.3.5, 3.1.3.89). Catalysed by 5'/3'-nucleotidase: surE; 5'-nucleotidase: HYPMC_2972.
  IDP <=> ITP. ATP + IDP <=> ADP + ITP (R00722, EC 2.7.4.6). Catalysed by nucleoside-diphosphate kinase: ndk.
  dAMP <=> dADP. ATP + dAMP <=> ADP + dADP (R01547, EC 2.7.4.3). Catalysed by adenylate kinase: adk.
  dAMP => Deoxyadenosine. dAMP + H2O <=> Deoxyadenosine + Orthophosphate (R02088, EC 3.1.3.5, 3.1.3.89). Catalysed by 5'/3'-nucleotidase: surE; 5'-nucleotidase: HYPMC_2972.

This pathway is Nucleotide metabolism - Hyphomicrobium sp. MC1.
KEGG pathway hmc01232
Class: Pathway map

Modules complete in this genome
  Adenine ribonucleotide biosynthesis, IMP => ADP,ATP (M00049)
  Guanine ribonucleotide biosynthesis, IMP => GDP,GTP (M00050)
  Pyrimidine ribonucleotide biosynthesis, UMP => UDP/UTP,CDP/CTP (M00052)
  Adenine ribonucleotide degradation, AMP => Urate (M00958)
